One subsystem of 860.19 (emmamglass/PATHGENN), a genome-scale metabolic model of Fusobacterium periodonticum: 6 reactions and 8 genes.
The model file names no subsystems; reactions are grouped by the subsystem or pathway that their identifiers have in BiGG, VMH, KEGG or MetaCyc, so a group may be only a fragment of its pathway.
Identifiers like halk:CUU95_12670 are KEGG genes, often of other species, which seem to stand in for this genome's matching genes.

1. Udp-N-Acetylmuramoyl-L-Alanyl-D-Glutamyl-L-Lysine:Alanyl-D-Alanine Ligase (Adp-Forming), EC 6.3.2.10
   UDP-N-acetylmuramoyl-L-alanyl-D-glutamyl-L-lysine + ATP + Ala-Ala <-> UDP-N-acetylmuramoyl-L-alanyl-D-glutamyl-L-lysyl-D-alanyl-D-alanine + ADP + Phosphate + H+  (cytosol)
   Genes: halk:CUU95_12670 or slac:SKTS_14590 or fpei:C4N17_11800 or hmo:HM1_1592

2. Undecaprenyl-diphosphate phosphohydrolase, EC 3.6.1.27
   Bactoprenyl diphosphate + H2O -> Undecaprenylphosphate + Phosphate + 2 H+  (cytosol)
   Genes: fpei:C4N17_00330

3. Udpmurac(Oyl-L-Ala-D-Gamma-Glu-L-Lys-D-Ala-D-Ala):Undecaprenyl-Phosphate Phospho-N-Acetylmuramoyl-Pentapeptide-Transferase, EC 2.7.8.13
   UDPMurAc(oyl-L-Ala-D-gamma-Glu-L-Lys-D-Ala-D-Ala) + Undecaprenylphosphate <-> MurAc(oyl-L-Ala-D-gamma-Glu-L-Lys-D-Ala-D-Ala)-diphospho- undecaprenol + UMP  (cytosol)
   Genes: fpei:C4N17_11805

4. Udp-N-Acetylmuramoyl-L-Alanyl-Gamma-D-Glutamyl-Meso-2,6-Diaminopimeloyl-D-Alanyl-D-Alanine:Undecaprenyl-Phosphate Phospho-N-Acetylmuramoyl-Pentapeptide-Transferase, EC 2.7.8.13
   Undecaprenylphosphate + UDP-N-acetylmuramoyl-L-alanyl-D-glutamyl-6-carboxy-L-lysyl-D-alanyl- D-alanine <-> UMP + Undecaprenyl-diphospho-N-acetylmuramoyl-L-alanyl-D-glutamyl-meso-2-6-diaminopimeloyl-D-alanyl-D-alanine  (cytosol)
   Genes: fpei:C4N17_11805

5. Udp-N-Acetyl-D-Glucosamine:Undecaprenyl-Diphospho-N-Acetylmuramoyl-L-Alanyl-Gamma-D-Glutamyl-Meso-2,6-Diaminopimeloyl-D-Alanyl-D-Alanine 4-Beta-N-Acetylglucosaminlytransferase, EC 2.4.1.227
   Undecaprenyl-diphospho-N-acetylmuramoyl-L-alanyl-D-glutamyl-meso-2-6-diaminopimeloyl-D-alanyl-D-alanine + UDP-N-acetylglucosamine <-> Undecaprenyl-diphospho-N-acetylmuramoyl--N-acetylglucosamine-L-ala-D-glu-meso-2-6-diaminopimeloyl-D-ala-D-ala + UDP  (cytosol)
   Genes: fpei:C4N17_11815 or lxy:O159_16300

6. Udp-N-Acetyl-D-Glucosamine:N-Acetyl-Alpha-D-Muramyl(Oyl-L-Ala-Gamma-D-Glu-L-Lys-D-Ala-D-Ala)-Diphosphoundecaprenol 4-Beta-N-Acetylglucosaminlytransferase, EC 2.4.1.227
   MurAc(oyl-L-Ala-D-gamma-Glu-L-Lys-D-Ala-D-Ala)-diphospho- undecaprenol + UDP-N-acetylglucosamine <-> Undecaprenyl-diphospho-N-acetylmuramoyl-(N-acetylglucosamine)-L-alanyl-gamma-D-glutamyl-L-lysyl-D-alanyl-D-alanine + UDP  (cytosol)
   Genes: fpei:C4N17_11815 or lxy:O159_16300

Genes: halk:CUU95_12670, slac:SKTS_14590, fpei:C4N17_11800, hmo:HM1_1592, fpei:C4N17_11815, lxy:O159_16300, fpei:C4N17_00330, fpei:C4N17_11805

Subsystem: Peptidoglycan biosynthesis